Folate metabolism in Bacteroides clarus YIT 12056
Subsystem of AGORA 1.03 Bacteroides clarus YIT 12056, a genome-scale metabolic model of Bacteroides clarus YIT 12056. It holds 32 reactions and 27 genes.

1. 4-amino-4-deoxychorismate synthase, EC 2.6.1.85
   chorismate + L-glutamine => 4-amino-4-deoxychorismate + L-glutamate(1-)  (cytosol)
   Genes: 762984.3.peg.2689 or 762984.3.peg.3103

2. 4-aminobenzoate synthase, EC 4.1.3.38
   4-amino-4-deoxychorismate => 4-Aminobenzoate + H+ + pyruvate  (cytosol)
   Genes: 762984.3.peg.2689 or 762984.3.peg.3103

3. dihydropteroate synthase
   2-Amino-4-hydroxy-6-hydroxymethyl-7,8-dihydropteridine + 4-Aminobenzoate => Dihydropteroate + H2O  (cytosol)
   Genes: g.3280.peg.129

4. dihydrofolate synthase, EC 6.3.2.12, 6.3.2.17
   ATP + Dihydropteroate + L-glutamate(1-) => ADP + 7,8-Dihydrofolate + H+ + phosphate  (cytosol)
   Genes: 762984.3.peg.1414

5. dihydrofolate reductase
   7,8-Dihydrofolate + NADP+ <=> Folate + NADPH  (cytosol)
   Genes: g.3280.peg.2233

6. Dihydrofolate Reductase, EC 1.5.1.3
   7,8-Dihydrofolate + H+ + NADPH <=> NADP+ + 5,6,7,8-Tetrahydrofolate  (cytosol)
   Genes: 762984.3.peg.2936

7. Folylpolyglutamate Synthetase
   ATP + 4 L-glutamate(1-) + 5,6,7,8-Tetrahydrofolate => pentaglutamyl folate (THF) + ADP + 3 H2O + H+ + phosphate  (cytosol)
   Genes: 762984.3.peg.1414

8. TetrahydrofolateL-glutamate gamma-ligase (ADP-forming), EC 6.3.2.17
   ATP + L-glutamate(1-) + 5,6,7,8-Tetrahydrofolate => ADP + H+ + phosphate + Tetrahydrofolyl-[Glu](2)  (cytosol)
   Genes: g.3280.peg.13 and g.3280.peg.13

9. Formate-Tetrahydrofolate Ligase
   ATP + Formate + 5,6,7,8-Tetrahydrofolate => 10-Formyltetrahydrofolate + ADP + phosphate  (cytosol)
   Genes: g.3280.peg.2558

10. Folylpolyglutamate Synthetase (10Fthf)
   10-Formyltetrahydrofolate + ATP + 4 L-glutamate(1-) => 10-formyltetrahydrofolate-[Glu](5) + ADP + 3 H2O + H+ + phosphate  (cytosol)
   Genes: g.3280.peg.13 and g.3280.peg.13

11. formyltetrahydrofolate deformylase, EC 3.5.1.10
   10-Formyltetrahydrofolate + H2O => Formate + H+ + 5,6,7,8-Tetrahydrofolate  (cytosol)
   Genes: g.3280.peg.168

12. Glutamate formiminotransferase (EC 2.1.2.5) @ Glutamate formyltransferase
   5-Formiminotetrahydrofolate + L-glutamate(1-) <=> N-Formimidoyl-L-glutamate + H+ + 5,6,7,8-Tetrahydrofolate  (cytosol)
   Genes: g.3280.peg.1231 or g.3280.peg.1167

13. Glycine Cleavage System, EC 1.4.4.2, 1.8.1.4, 2.1.2.10
   Glycine + NAD+ + 5,6,7,8-Tetrahydrofolate => CO2 + 5,10-Methylenetetrahydrofolate + NADH + Ammonium  (cytosol)
   Genes: g.3280.peg.2284

14. methylenetetrahydrofolate reductase NADPH2
   5-Methyltetrahydrofolate + NADP+ <=> 2 H+ + 5,10-Methylenetetrahydrofolate + NADPH  (cytosol)
   Genes: g.3280.peg.1203

15. Methylenetetrahydrofolate Dehydrogenase (NADP), EC 1.5.1.5
   5,10-Methylenetetrahydrofolate + NADP+ <=> 5,10-Methenyltetrahydrofolate + NADPH  (cytosol)
   Genes: g.3280.peg.752 and g.3280.peg.752

16. aminomethyltransferase
   5-formyltetrahydrofolate(2-) + H+ <=> H2O + 5,10-Methenyltetrahydrofolate  (cytosol)
   Genes: g.3280.peg.2284

17. Formiminotetrahydrofolate Cyclodeaminase (Ec 4.3.1.4)
   5-Formiminotetrahydrofolate + 2 H+ <=> 5,10-Methenyltetrahydrofolate + Ammonium  (cytosol)
   Genes: g.3280.peg.1299

18. Methenyltetrahydrofolate Cyclohydrolase, EC 1.5.1.15, 3.5.4.9
   H2O + 5,10-Methenyltetrahydrofolate <=> 10-Formyltetrahydrofolate + H+  (cytosol)
   Genes: g.3280.peg.2558 or (g.3280.peg.752 and g.3280.peg.752)

19. 5-Methyltetrahydrofolate:NAD+ Oxidoreductase / Ec:1.5.1.20
   5-Methyltetrahydrofolate + NAD+ <=> 2 H+ + 5,10-Methylenetetrahydrofolate + NADH  (cytosol)
   Genes: g.3280.peg.1203

20. dihydropteroate synthase, EC 2.5.1.15
   4-Aminobenzoate + 6-hydroxymethyl-dihydropterin pyrophosphate => Dihydropteroate + Diphosphate  (cytosol)
   Genes: 762984.3.peg.1573

21. dihydropteroate synthase, EC 2.5.1.15
   2-Amino-4-hydroxy-6-hydroxymethyl-7,8-dihydropteridine diphosphate + 4-Aminobenzoate => Dihydropteroate + Diphosphate  (cytosol)
   Genes: g.3280.peg.129

22. alkaline phosphatase (Dihydroneopterin), EC 3.1.3.1
   7,8-dihydroneopterin 3-triphosphate(4-) + 3 H2O => Dihydroneopterin + 2 H+ + 3 phosphate  (cytosol)
   Genes: g.3280.peg.363 or g.3280.peg.1563

23. dihydroneopterin aldolase
   Dihydroneopterin => 2-Amino-4-hydroxy-6-hydroxymethyl-7,8-dihydropteridine + glycolaldehyde  (cytosol)
   Genes: g.3280.peg.2306

24. 2-amino-4-hydroxy-6-hydroxymethyldihydropteridine diphosphokinase
   2-Amino-4-hydroxy-6-hydroxymethyl-7,8-dihydropteridine + ATP => 2-Amino-4-hydroxy-6-hydroxymethyl-7,8-dihydropteridine diphosphate + AMP + H+  (cytosol)
   Genes: g.3280.peg.2203 or g.3280.peg.37

25. dihydroneopterin aldolase
   Dihydroneopterin => 6-hydroxymethyl dihydropterin + glycolaldehyde  (cytosol)
   Genes: 762984.3.peg.2816

26. 6-hydroxymethyl-dihydropterin pyrophosphokinase, EC 2.7.6.3
   6-hydroxymethyl dihydropterin + ATP => 6-hydroxymethyl-dihydropterin pyrophosphate + AMP + H+  (cytosol)
   Genes: 762984.3.peg.1763 or 762984.3.peg.773

27. Meso-diaminopimelate D-dehydrogenase
   meso-2,6-Diaminoheptanedioate + H2O + NADP+ <=> H+ + L-2-Amino-6-oxopimelate + NADPH + Ammonium  (cytosol)
   Genes: g.3280.peg.2324

28. 5-Formethyltetrahydrofolate Cyclo-Ligase, EC 6.3.3.2
   5-formyltetrahydrofolate(2-) + ATP => ADP + 5,10-Methenyltetrahydrofolate + phosphate  (cytosol)
   Genes: g.3280.peg.1923

29. GTP 7, 8-8, 9-Dihydrolase, EC 3.5.4.16
   GTP + H2O => Formamidopyrimidine nucleoside triphosphate  (cytosol)
   Genes: g.3280.peg.1469

30. Formamidopyrimidine Nucleoside Triphosphate 7, 8-8, 9-Dihydrolase, EC 3.5.4.16
   Formamidopyrimidine nucleoside triphosphate + H2O => 2,5-Diaminopyrimidine nucleoside triphosphate + Formate + H+  (cytosol)
   Genes: g.3280.peg.1469

31. GTP 7, 8-8, 9-Dihydrolase, EC 3.5.4.16
   2,5-Diaminopyrimidine nucleoside triphosphate => 2,5-Diamino-6-(5-triphosphoryl-3,4-trihydroxy-2-oxopentyl)- amino-4-oxopyrimidine  (cytosol)
   Genes: g.3280.peg.1469

32. 2-Amino-4-Hydroxy-6- (Erythro-1, 2, 3-Trihydroxypropyl) Dihydropteridine Triphosphate 7, 8-8, 9-Dihydrolase, EC 3.5.4.16
   7,8-dihydroneopterin 3-triphosphate(4-) + H2O => 2,5-Diamino-6-(5-triphosphoryl-3,4-trihydroxy-2-oxopentyl)- amino-4-oxopyrimidine  (cytosol)
   Genes: g.3280.peg.1469